Pathway: Sulfur metabolism - Listeria ivanovii subsp. londoniensis WSLC 30167
KEGG pathway lia00920
Organism: Listeria ivanovii subsp. londoniensis WSLC 30167 (Prokaryotes > Bacteria > Bacilli > Listeria)
Derived from the reference map by orthology, which does not show that the pathway is active here.
Class: Metabolism > Energy metabolism

## Cysteine biosynthesis, serine => cysteine (module M00021, complete in this genome)
(1) L-Serine => O-Acetyl-L-serine. L-Serine + Acetyl-CoA <=> O-Acetyl-L-serine + CoA (R00586, EC 2.3.1.30). Catalysed by serine O-acetyltransferase: JL58_01315.
(2) O-Acetyl-L-serine + Hydrogen sulfide => L-Cysteine. O-Acetyl-L-serine + Hydrogen sulfide <=> L-Cysteine + Acetate (R00897, EC 2.5.1.47). Catalysed by cysteine synthase: JL58_01170.

## Further reactions
- 3'-Phosphoadenylyl sulfate => Adenylyl sulfate. 3'-Phosphoadenylyl sulfate + H2O <=> Adenylyl sulfate + Orthophosphate (R00508, EC 3.1.3.7). Catalysed by bifunctional oligoribonuclease and PAP phosphatase NrnA: JL58_08250.
- O-Succinyl-L-homoserine + Hydrogen sulfide => Succinate + L-Homocysteine. O-Succinyl-L-homoserine + Hydrogen sulfide <=> L-Homocysteine + Succinate (R01288, EC 2.5.1.48). Catalysed by cystathionine gamma-synthase: JL58_08795.
- L-Homoserine => O-Succinyl-L-homoserine. Succinyl-CoA + L-Homoserine <=> CoA + O-Succinyl-L-homoserine (R01777, EC 2.3.1.46). Catalysed by homoserine O-acetyltransferase/O-succinyltransferase: JL58_02955.
- Alkanesulfonate => Sulfite. Alkanesulfonate + Reduced FMN + Oxygen <=> Aldehyde + FMN + Sulfite + H2O (R07210, EC 1.14.14.5). Catalysed by FMN reductase: JL58_05015.
- Methanesulfonic acid => Sulfite. Methanesulfonic acid + Reduced FMN + Oxygen <=> FMN + Sulfite + H2O + Formaldehyde (R10206, EC 1.14.14.34, 1.14.14.5). Catalysed by FMN reductase: JL58_05015.

## Modules complete in this genome
- Cysteine biosynthesis, serine => cysteine (M00021)
